Aminosugar metabolism in Streptococcus agalactiae GB00279
Subsystem of AGORA2 Streptococcus agalactiae GB00279, a genome-scale metabolic model of Streptococcus agalactiae GB00279, version 2.01. It holds 17 reactions and 29 genes.

1. N-Acetylglucosamine Kinase, EC 2.7.1.59
   N-acetyl-D-glucosamine + ATP → N-acetyl-D-glucosamine 6-phosphate(2-) + ADP + H+  (cytosol)

2. Phosphoacetylglucosamine Mutase, EC 5.4.2.3
   N-acetyl-D-glucosamine 6-phosphate(2-) ⇌ N-Acetyl-D-glucosamine 1-phosphate  (cytosol)
   Genes: SAG0323_RS120665 or WP_000077180.1_B or WP_000530455.1 or WP_000530453.1 or SAG0323_RS116255 or WP_000077180.1_A or SAG0323_RS118160 or SAG0323_RS113700

3. UDP-N-Acetylglucosamine Diphosphorylase, EC 2.7.7.23
   N-Acetyl-D-glucosamine 1-phosphate + H+ + UTP → Diphosphate + UDP-N-acetyl-alpha-D-glucosamine(2-)  (cytosol)
   Genes: 1154914.3.298_5_4.peg

4. UDP-N-acetylglucosamine 2-epimerase, EC 5.1.3.14
   UDP-N-acetyl-alpha-D-glucosamine(2-) ⇌ UDP-N-acetyl-D-mannosamine  (cytosol)
   Genes: SAG0323_RS118270 or WP_000717641.1

5. beta-1,4-N-acetylmannosaminyltransferase, EC 2.4.1.187
   UDP-N-acetyl-D-mannosamine + Undecaprenyl diphospho N-acetyl-glucosamine ⇌ N-Acetyl-beta-D-mannosaminyl-1,4-N-acetyl-D- glucosaminyldiphosphoundecaprenol + H+ + UDP  (cytosol)

6. UDP-N-acetyl-D-glucosamine 2-epimerase (Hydrolysis), EC 3.2.1.183, 5.1.3.14, 5.1.3.7
   H2O + UDP-N-acetyl-alpha-D-glucosamine(2-) ⇌ N-acetyl-D-mannosamine + H+ + UDP  (cytosol)
   Genes: SAG0323_RS118270 or WP_000717641.1

7. N-acetylneuraminate synthase, EC 2.5.1.56, 4.1.3.19
   N-acetyl-D-mannosamine + H2O + Phosphoenolpyruvate → N-acetylneuraminate + phosphate  (cytosol)
   Genes: WP_000262516.1 or SAG0323_RS118265

8. N-Acetylneuraminate lyase, EC 4.1.3.3
   N-acetylneuraminate → N-acetyl-D-mannosamine + Pyruvate  (cytosol)
   Genes: (WP_000654092.1 or SAG0323_RS117170) or (WP_000654092.1 or SAG0323_RS117170)

9. N-Acetyl-D-Mannosamine Kinase, EC 2.7.1.60
   N-acetyl-D-mannosamine + ATP → N-acetyl-D-mannosamine 6-phosphate(2-) + ADP + H+  (cytosol)
   Genes: SAG0323_RS117165

10. N-acetylmannosamine 6-phosphate epimerase, EC 5.1.3.9
   N-acetyl-D-mannosamine 6-phosphate(2-) ⇌ N-acetyl-D-glucosamine 6-phosphate(2-)  (cytosol)
   Genes: WP_001120330.1 or SAG0323_RS117200

11. N-Acetylglucosamine-6-Phosphate Deacetylase, EC 3.5.1.25
   N-acetyl-D-glucosamine 6-phosphate(2-) + H2O → Acetate + D-Glucosamine 6-phosphate  (cytosol)
   Genes: SAG0323_RS116190 or nagA [WP_000170470.1]

12. Glucosamine-6-Phosphate Deaminase, EC 3.5.99.6
   D-Glucosamine 6-phosphate + H2O → D-Fructose 6-phosphate + Ammonium  (cytosol)
   Genes: WP_001263956.1 or SAG0323_RS112280

13. Glutamine-Fructose-6-Phosphate Transaminase, EC 2.6.1.16
   D-Fructose 6-phosphate + L-glutamine → D-Glucosamine 6-phosphate + L-glutamate  (cytosol)
   Genes: 1154914.3.1781.peg

14. CMP Sialic Acid Synthase, EC 2.7.7.43
   N-acetylneuraminate + CTP → CMP-N-acetyl-beta-neuraminate(2-) + Diphosphate  (cytosol)
   Genes: SAG0323_RS118280

15. UDP-N-Acetylglucosamine 4-Epimerase, EC 5.1.3.7
   UDP-N-acetyl-alpha-D-glucosamine(2-) ⇌ UDP-N-acetyl-D-galactosamine(2-)  (cytosol)
   Genes: SAG0323_RS115190

16. UDP-N-acetylglucosamine 1-carboxyvinyltransferase (EC 2.5.1.7)
   Phosphoenolpyruvate + UDP-N-acetyl-alpha-D-glucosamine(2-) ⇌ phosphate + UDP-N-acetyl-3-O-(1-carboxyvinyl)-D-glucosamine  (cytosol)
   Genes: WP_001226242.1 or murA [WP_000357877.1] or SAG0323_RS112680 or SAG0323_RS112565

17. UDPglucosamine 4-epimerase
   UDP-glucosamine ⇌ UDP-galactosamine  (cytosol)
   Genes: SAG0323_RS115190